Pathway: Biosynthesis of amino acids - Mycobacterium spongiae
KEGG pathway mspg01230
Organism: Mycobacterium spongiae (Prokaryotes > Bacteria > Actinomycetota > Mycobacterium)
The steps and any description are KEGG's general ones. This genome's genes are matched to them by orthology.
Class: Pathway map

This map presents a modular architecture of the biosynthesis pathways of twenty amino acids, which may be viewed as consisting of the core part and its extensions. The core part is the KEGG module for conversion of three-carbon compounds from glyceraldehyde-3P to pyruvate, together with the pathways around serine and glycine. This KEGG module is the most conserved one in the KEGG MODULE database and is found in almost all the completely sequenced genomes. The extensions are the pathways containing the reaction modules RM001, RM033, RM032, and RM002 for biosynthesis of branched-chain amino acids (left) and basic amino acids (bottom), and the pathways for biosynthesis of histidine and aromatic amino acids (top right). It is interesting to note that the so-called essential amino acids that cannot be synthesized in human and other organisms generally appear in these extensions. Furthermore, the bottom extension of basic amino acids appears to be most divergent containing multiple pathways for lysine biosynthesis and multiple gene sets for arginine biosynthesis.

Valine/isoleucine biosynthesis, pyruvate => valine / 2-oxobutanoate => isoleucine (module M00019, complete in this genome)
1. Pyruvate => (S)-2-Acetolactate. (S)-2-Acetolactate + CO2 <=> 2 Pyruvate (R00226, EC 2.2.1.6). Catalysed by acetolactate synthase I/II/III large subunit: F6B93_02400, F6B93_06915, F6B93_20185; acetolactate synthase I/III small subunit: ilvN (F6B93_06920).
2. (S)-2-Acetolactate <=> 3-Hydroxy-3-methyl-2-oxobutanoic acid (R05071, EC 1.1.1.86). Catalysed by ketol-acid reductoisomerase: ilvC (F6B93_06925).
3. 3-Hydroxy-3-methyl-2-oxobutanoic acid => (R)-2,3-Dihydroxy-3-methylbutanoate. (R)-2,3-Dihydroxy-3-methylbutanoate + NADP+ <=> 3-Hydroxy-3-methyl-2-oxobutanoic acid + NADPH + H+ (R04440, EC 1.1.1.86). Catalysed by ketol-acid reductoisomerase: ilvC.
* Alternative to steps 2-3: (S)-2-Acetolactate => (R)-2,3-Dihydroxy-3-methylbutanoate. (R)-2,3-Dihydroxy-3-methylbutanoate + NADP+ <=> (S)-2-Acetolactate + NADPH + H+ (R04439, EC 1.1.1.86). Catalysed by ketol-acid reductoisomerase: ilvC.
4. (R)-2,3-Dihydroxy-3-methylbutanoate => 3-Methyl-2-oxobutanoic acid. (R)-2,3-Dihydroxy-3-methylbutanoate <=> 3-Methyl-2-oxobutanoic acid + H2O (R04441, EC 4.2.1.9). Catalysed by dihydroxy-acid dehydratase: ilvD (F6B93_01615).
5. 3-Methyl-2-oxobutanoic acid <=> L-Valine. L-Valine + 2-Oxoglutarate <=> 3-Methyl-2-oxobutanoic acid + L-Glutamate (R01214, EC 2.6.1.42). Catalysed by branched-chain amino acid aminotransferase: F6B93_13690.
6. New starting compound: 2-Oxobutanoate => (S)-2-Aceto-2-hydroxybutanoate. Pyruvate + 2-Oxobutanoate <=> (S)-2-Aceto-2-hydroxybutanoate + CO2 (R08648, EC 2.2.1.6). Catalysed by acetolactate synthase I/II/III large subunit: F6B93_02400, F6B93_06915, F6B93_20185; acetolactate synthase I/III small subunit: ilvN.
7. (S)-2-Aceto-2-hydroxybutanoate <=> (R)-3-Hydroxy-3-methyl-2-oxopentanoate (R05069, EC 1.1.1.86). Catalysed by ketol-acid reductoisomerase: ilvC.
8. (R)-3-Hydroxy-3-methyl-2-oxopentanoate => (R)-2,3-Dihydroxy-3-methylpentanoate. (R)-2,3-Dihydroxy-3-methylpentanoate + NADP+ <=> (R)-3-Hydroxy-3-methyl-2-oxopentanoate + NADPH + H+ (R05068, EC 1.1.1.86). Catalysed by ketol-acid reductoisomerase: ilvC.
9. (R)-2,3-Dihydroxy-3-methylpentanoate => (S)-3-Methyl-2-oxopentanoic acid. (R)-2,3-Dihydroxy-3-methylpentanoate <=> (S)-3-Methyl-2-oxopentanoic acid + H2O (R05070, EC 4.2.1.9). Catalysed by dihydroxy-acid dehydratase: ilvD.
10. (S)-3-Methyl-2-oxopentanoic acid <=> L-Isoleucine. L-Isoleucine + 2-Oxoglutarate <=> (S)-3-Methyl-2-oxopentanoic acid + L-Glutamate (R02199, EC 2.6.1.42). Catalysed by branched-chain amino acid aminotransferase: F6B93_13690.

Lysine biosynthesis, succinyl-DAP pathway, aspartate => lysine (module M00016, complete in this genome)
1. L-Aspartate => 4-Phospho-L-aspartate. ATP + L-Aspartate <=> ADP + 4-Phospho-L-aspartate (R00480, EC 2.7.2.4). Catalysed by aspartate kinase: F6B93_21355.
2. 4-Phospho-L-aspartate => L-Aspartate 4-semialdehyde. L-Aspartate 4-semialdehyde + Orthophosphate + NADP+ <=> 4-Phospho-L-aspartate + NADPH + H+ (R02291, EC 1.2.1.11). Catalysed by aspartate-semialdehyde dehydrogenase: F6B93_21350.
3. L-Aspartate 4-semialdehyde => (2S,4S)-4-Hydroxy-2,3,4,5-tetrahydrodipicolinate. L-Aspartate 4-semialdehyde + Pyruvate <=> (2S,4S)-4-Hydroxy-2,3,4,5-tetrahydrodipicolinate + H2O (R10147, EC 4.3.3.7). Catalysed by 4-hydroxy-tetrahydrodipicolinate synthase: dapA (F6B93_07925).
4. (2S,4S)-4-Hydroxy-2,3,4,5-tetrahydrodipicolinate => 2,3,4,5-Tetrahydrodipicolinate. 2,3,4,5-Tetrahydrodipicolinate + NAD+ + H2O <=> (2S,4S)-4-Hydroxy-2,3,4,5-tetrahydrodipicolinate + NADH + H+ (R04198, EC 1.17.1.8). Catalysed by 4-hydroxy-tetrahydrodipicolinate reductase: F6B93_07840. Alternatively: 2,3,4,5-Tetrahydrodipicolinate + NADP+ + H2O <=> (2S,4S)-4-Hydroxy-2,3,4,5-tetrahydrodipicolinate + NADPH + H+ (R04199, EC 1.17.1.8). Catalysed by 4-hydroxy-tetrahydrodipicolinate reductase: F6B93_07840.
5. 2,3,4,5-Tetrahydrodipicolinate => N-Succinyl-2-L-amino-6-oxoheptanedioate. Succinyl-CoA + 2,3,4,5-Tetrahydrodipicolinate + H2O <=> CoA + N-Succinyl-2-L-amino-6-oxoheptanedioate (R04365, EC 2.3.1.117). Catalysed by 2,3,4,5-tetrahydropyridine-2,6-dicarboxylate N-succinyltransferase: dapD (F6B93_16955).
6. N-Succinyl-2-L-amino-6-oxoheptanedioate => N-Succinyl-LL-2,6-diaminoheptanedioate. N-Succinyl-LL-2,6-diaminoheptanedioate + 2-Oxoglutarate <=> N-Succinyl-2-L-amino-6-oxoheptanedioate + L-Glutamate (R04475, EC 2.6.1.17). Catalysed by acetylornithine/N-succinyldiaminopimelate aminotransferase: F6B93_10310; N-succinyldiaminopimelate aminotransferase: F6B93_18925.
7. N-Succinyl-LL-2,6-diaminoheptanedioate => LL-2,6-Diaminoheptanedioate. N-Succinyl-LL-2,6-diaminoheptanedioate + H2O <=> Succinate + LL-2,6-Diaminoheptanedioate (R02734, EC 3.5.1.18). Catalysed by succinyl-diaminopimelate desuccinylase: F6B93_16950.
8. LL-2,6-Diaminoheptanedioate <=> meso-2,6-Diaminoheptanedioate (R02735, EC 5.1.1.7). Catalysed by diaminopimelate epimerase: F6B93_08045.
9. meso-2,6-Diaminoheptanedioate => L-Lysine. meso-2,6-Diaminoheptanedioate <=> L-Lysine + CO2 (R00451, EC 4.1.1.20). Catalysed by diaminopimelate decarboxylase: lysA (F6B93_16455).

Methionine biosynthesis, aspartate => homoserine => methionine (module M00017, complete in this genome)
1. L-Aspartate => 4-Phospho-L-aspartate. Reaction R00480 (F6B93_21355), as in step 1 of module M00016.
2. 4-Phospho-L-aspartate => L-Aspartate 4-semialdehyde. Reaction R02291 (F6B93_21350), as in step 2 of module M00016.
3. L-Aspartate 4-semialdehyde => L-Homoserine. L-Homoserine + NAD+ <=> L-Aspartate 4-semialdehyde + NADH + H+ (R01773, EC 1.1.1.3). Catalysed by homoserine dehydrogenase: F6B93_16450. Alternatively: L-Homoserine + NADP+ <=> L-Aspartate 4-semialdehyde + NADPH + H+ (R01775, EC 1.1.1.3). Catalysed by homoserine dehydrogenase: F6B93_16450.
4. L-Homoserine => O-Succinyl-L-homoserine. Succinyl-CoA + L-Homoserine <=> CoA + O-Succinyl-L-homoserine (R01777, EC 2.3.1.46). Catalysed by homoserine O-acetyltransferase/O-succinyltransferase: F6B93_05095.
5. O-Succinyl-L-homoserine => L-Cystathionine. O-Succinyl-L-homoserine + L-Cysteine <=> L-Cystathionine + Succinate (R03260, EC 2.5.1.48). Catalysed by cystathionine gamma-synthase: F6B93_17570.
6. From the product of step 3: L-Homoserine => O-Phospho-L-homoserine. ATP + L-Homoserine <=> ADP + O-Phospho-L-homoserine (R01771, EC 2.7.1.39). Catalysed by homoserine kinase: F6B93_16440.
7. O-Phospho-L-homoserine => L-Cystathionine. Reaction R13363. No gene is listed for this step.
8. L-Cystathionine => L-Homocysteine. L-Cystathionine + H2O <=> L-Homocysteine + Ammonia + Pyruvate (R01286, EC 4.4.1.13). Catalysed by cysteine-S-conjugate beta-lyase: F6B93_00555, F6B93_14280.
9. L-Homocysteine => L-Methionine. 5-Methyltetrahydrofolate + L-Homocysteine <=> Tetrahydrofolate + L-Methionine (R00946, EC 2.1.1.13). Catalysed by 5-methyltetrahydrofolate--homocysteine methyltransferase: metH (F6B93_13275). Alternatively: 5-Methyltetrahydropteroyltri-L-glutamate + L-Homocysteine <=> Tetrahydropteroyltri-L-glutamate + L-Methionine (R04405, EC 2.1.1.14). Catalysed by 5-methyltetrahydropteroyltriglutamate--homocysteine methyltransferase: metE (F6B93_17290).

Histidine biosynthesis, PRPP => histidine (module M00026, complete in this genome)
1. 5-Phospho-alpha-D-ribose 1-diphosphate => 1-(5-Phospho-D-ribosyl)-ATP. 1-(5-Phospho-D-ribosyl)-ATP + Diphosphate <=> ATP + 5-Phospho-alpha-D-ribose 1-diphosphate (R01071, EC 2.4.2.17). Catalysed by ATP phosphoribosyltransferase: F6B93_13265.
2. 1-(5-Phospho-D-ribosyl)-ATP => Phosphoribosyl-AMP. 1-(5-Phospho-D-ribosyl)-ATP + H2O <=> Phosphoribosyl-AMP + Diphosphate (R04035, EC 3.6.1.31). Catalysed by phosphoribosyl-ATP pyrophosphohydrolase: F6B93_13270.
3. Phosphoribosyl-AMP => 5-(5-Phospho-D-ribosylaminoformimino)-1-(5-phosphoribosyl)-imidazole-4-carboxamide. Phosphoribosyl-AMP + H2O <=> 5-(5-Phospho-D-ribosylaminoformimino)-1-(5-phosphoribosyl)-imidazole-4-carboxamide (R04037, EC 3.5.4.19). Catalysed by phosphoribosyl-AMP cyclohydrolase: hisI (F6B93_10035).
4. 5-(5-Phospho-D-ribosylaminoformimino)-1-(5-phosphoribosyl)-imidazole-4-carboxamide <=> N-(5'-Phospho-D-1'-ribulosylformimino)-5-amino-1-(5''-phospho-D-ribosyl)-4-imidazolecarboxamide (R04640, EC 5.3.1.16). Catalysed by phosphoribosyl isomerase A: priA (F6B93_10020).
5. N-(5'-Phospho-D-1'-ribulosylformimino)-5-amino-1-(5''-phospho-D-ribosyl)-4-imidazolecarboxamide => D-erythro-1-(Imidazol-4-yl)glycerol 3-phosphate. N-(5'-Phospho-D-1'-ribulosylformimino)-5-amino-1-(5''-phospho-D-ribosyl)-4-imidazolecarboxamide + L-Glutamine <=> D-erythro-1-(Imidazol-4-yl)glycerol 3-phosphate + 1-(5'-Phosphoribosyl)-5-amino-4-imidazolecarboxamide + L-Glutamate (R04558, EC 4.3.2.10). Catalysed by imidazole glycerol-phosphate synthase subunit HisF: hisF (F6B93_10030); imidazole glycerol-phosphate synthase subunit HisH: hisH (F6B93_10015).
6. D-erythro-1-(Imidazol-4-yl)glycerol 3-phosphate => 3-(Imidazol-4-yl)-2-oxopropyl phosphate. D-erythro-1-(Imidazol-4-yl)glycerol 3-phosphate <=> 3-(Imidazol-4-yl)-2-oxopropyl phosphate + H2O (R03457, EC 4.2.1.19). Catalysed by imidazoleglycerol-phosphate dehydratase: hisB (F6B93_10010).
7. 3-(Imidazol-4-yl)-2-oxopropyl phosphate => L-Histidinol phosphate. L-Histidinol phosphate + 2-Oxoglutarate <=> 3-(Imidazol-4-yl)-2-oxopropyl phosphate + L-Glutamate (R03243, EC 2.6.1.9). Catalysed by histidinol-phosphate aminotransferase: F6B93_10005, F6B93_13860, F6B93_21740.
8. L-Histidinol phosphate => L-Histidinol. L-Histidinol phosphate + H2O <=> L-Histidinol + Orthophosphate (R03013, EC 3.1.3.15). Catalysed by histidinol-phosphatase: hisN (F6B93_06195).
9. L-Histidinol => L-Histidinal. L-Histidinol + NAD+ <=> L-Histidinal + NADH + H+ (R03012, EC 1.1.1.23). Catalysed by histidinol dehydrogenase: hisD (F6B93_10000).
10. L-Histidinal => L-Histidine. L-Histidinal + H2O + NAD+ <=> L-Histidine + NADH + H+ (R01163, EC 1.1.1.23). Catalysed by histidinol dehydrogenase: hisD.

Glycolysis, core module involving three-carbon compounds (module M00002, complete in this genome)
1. Glycerone phosphate <=> D-Glyceraldehyde 3-phosphate. D-Glyceraldehyde 3-phosphate <=> Glycerone phosphate (R01015, EC 5.3.1.1). Catalysed by triosephosphate isomerase (TIM): F6B93_09285.
2. D-Glyceraldehyde 3-phosphate <=> 3-Phospho-D-glyceroyl phosphate. D-Glyceraldehyde 3-phosphate + Orthophosphate + NAD+ <=> 3-Phospho-D-glyceroyl phosphate + NADH + H+ (R01061, EC 1.2.1.12). Catalysed by glyceraldehyde 3-phosphate dehydrogenase (phosphorylating): gap (F6B93_09275).
3. 3-Phospho-D-glyceroyl phosphate <=> 3-Phospho-D-glycerate. ATP + 3-Phospho-D-glycerate <=> ADP + 3-Phospho-D-glyceroyl phosphate (R01512, EC 2.7.2.3). Catalysed by phosphoglycerate kinase: pgk (F6B93_09280).
4. 3-Phospho-D-glycerate <=> 2-Phospho-D-glycerate. 2-Phospho-D-glycerate <=> 3-Phospho-D-glycerate (R01518, EC 5.4.2.11). Catalysed by 2,3-bisphosphoglycerate-dependent phosphoglycerate mutase: F6B93_03290.
5. 2-Phospho-D-glycerate <=> Phosphoenolpyruvate. 2-Phospho-D-glycerate <=> Phosphoenolpyruvate + H2O (R00658, EC 4.2.1.11). Catalysed by enolase 1/2/3: eno (F6B93_17745).
6. Phosphoenolpyruvate => Pyruvate. ATP + Pyruvate <=> ADP + Phosphoenolpyruvate (R00200, EC 2.7.1.40). Catalysed by pyruvate kinase: pyk (F6B93_10090).

Ornithine biosynthesis, glutamate => ornithine (module M00028, complete in this genome)
1. L-Glutamate => N-Acetyl-L-glutamate. Acetyl-CoA + L-Glutamate <=> CoA + N-Acetyl-L-glutamate (R00259, EC 2.3.1.1). Catalysed by amino-acid N-acetyltransferase: F6B93_07955; glutamate N-acetyltransferase / amino-acid N-acetyltransferase: argJ (F6B93_10300); N-acetylglutamate synthase: F6B93_02915.
2. N-Acetyl-L-glutamate => N-Acetyl-L-glutamate 5-phosphate. ATP + N-Acetyl-L-glutamate <=> ADP + N-Acetyl-L-glutamate 5-phosphate (R02649, EC 2.7.2.8). Catalysed by acetylglutamate kinase: argB (F6B93_10305).
3. N-Acetyl-L-glutamate 5-phosphate => N-Acetyl-L-glutamate 5-semialdehyde. N-Acetyl-L-glutamate 5-semialdehyde + Orthophosphate + NADP+ <=> N-Acetyl-L-glutamate 5-phosphate + NADPH + H+ (R03443, EC 1.2.1.38). Catalysed by N-acetyl-gamma-glutamyl-phosphate reductase: F6B93_10295.
4. N-Acetyl-L-glutamate 5-semialdehyde => N-Acetylornithine. N-Acetylornithine + 2-Oxoglutarate <=> N-Acetyl-L-glutamate 5-semialdehyde + L-Glutamate (R02283, EC 2.6.1.11). Catalysed by acetylornithine/N-succinyldiaminopimelate aminotransferase: F6B93_10310.
5. N-Acetylornithine => L-Ornithine. N-Acetylornithine + L-Glutamate <=> L-Ornithine + N-Acetyl-L-glutamate (R02282, EC 2.3.1.35). Catalysed by glutamate N-acetyltransferase / amino-acid N-acetyltransferase: argJ.

Pentose phosphate pathway, non-oxidative phase, fructose-6P => ribose-5P (module M00007, complete in this genome)
1. D-Fructose 6-phosphate + D-Glyceraldehyde 3-phosphate <=> D-Erythrose 4-phosphate + D-Xylulose 5-phosphate (R01067, EC 2.2.1.1). Catalysed by transketolase: F6B93_09345.
2. D-Erythrose 4-phosphate + D-Fructose 6-phosphate <=> Sedoheptulose 7-phosphate + D-Glyceraldehyde 3-phosphate. Sedoheptulose 7-phosphate + D-Glyceraldehyde 3-phosphate <=> D-Erythrose 4-phosphate + D-Fructose 6-phosphate (R08575, EC 2.2.1.2). Catalysed by transaldolase: tal (F6B93_09340).
3. Sedoheptulose 7-phosphate + D-Glyceraldehyde 3-phosphate <=> D-Ribose 5-phosphate + D-Xylulose 5-phosphate (R01641, EC 2.2.1.1). Catalysed by transketolase: F6B93_09345.
4. D-Xylulose 5-phosphate <=> D-Ribulose 5-phosphate. D-Ribulose 5-phosphate <=> D-Xylulose 5-phosphate (R01529, EC 5.1.3.1). Catalysed by ribulose-phosphate 3-epimerase: rpe (F6B93_09130).
5. D-Ribulose 5-phosphate <=> D-Ribose 5-phosphate. D-Ribose 5-phosphate <=> D-Ribulose 5-phosphate (R01056, EC 5.3.1.6). Catalysed by ribose 5-phosphate isomerase B: F6B93_15590.

Serine biosynthesis, glycerate-3P => serine (module M00020, complete in this genome)
1. 3-Phospho-D-glycerate <=> 3-Phosphonooxypyruvate. 3-Phospho-D-glycerate + NAD+ <=> 3-Phosphonooxypyruvate + NADH + H+ (R01513, EC 1.1.1.95). Catalysed by D-3-phosphoglycerate dehydrogenase / 2-oxoglutarate reductase: F6B93_04495, F6B93_06930, F6B93_19330.
2. 3-Phosphonooxypyruvate <=> O-Phospho-L-serine. O-Phospho-L-serine + 2-Oxoglutarate <=> 3-Phosphonooxypyruvate + L-Glutamate (R04173, EC 2.6.1.52). Catalysed by phosphoserine aminotransferase: F6B93_18780.
3. O-Phospho-L-serine => L-Serine. O-Phospho-L-serine + H2O <=> L-Serine + Orthophosphate (R00582, EC 3.1.3.3). Catalysed by phosphoserine phosphatase: serB (F6B93_06690).

Citrate cycle, first carbon oxidation, oxaloacetate => 2-oxoglutarate (module M00010, complete in this genome)
1. Oxaloacetate + Acetyl-CoA => Citrate. Citrate + CoA <=> Acetyl-CoA + H2O + Oxaloacetate (R00351, EC 2.3.3.1, 2.3.3.5). Catalysed by citrate synthase: F6B93_18765, F6B93_18775; 2-methylcitrate synthase: F6B93_17305.
2. Citrate => Isocitrate. Citrate <=> cis-Aconitate + H2O (R01325, EC 4.2.1.3). Catalysed by aconitate hydratase A / 2-methylisocitrate dehydratase: acnA (F6B93_09475). Then: Isocitrate <=> cis-Aconitate + H2O (R01900, EC 4.2.1.3). Catalysed by aconitate hydratase A / 2-methylisocitrate dehydratase: acnA. Alternatively: Citrate <=> Isocitrate (R01324, EC 4.2.1.3). Catalysed by aconitate hydratase A / 2-methylisocitrate dehydratase: acnA.
3. Isocitrate => 2-Oxoglutarate. Isocitrate + NADP+ <=> Oxalosuccinate + NADPH + H+ (R01899, EC 1.1.1.42). Catalysed by isocitrate dehydrogenase: F6B93_00895, F6B93_05105, F6B93_20520. Then: Oxalosuccinate <=> 2-Oxoglutarate + CO2 (R00268, EC 1.1.1.42). Catalysed by isocitrate dehydrogenase: F6B93_00895, F6B93_05105, F6B93_20520. Alternatively: Isocitrate + NADP+ <=> 2-Oxoglutarate + CO2 + NADPH + H+ (R00267, EC 1.1.1.42). Catalysed by isocitrate dehydrogenase: F6B93_00895, F6B93_05105, F6B93_20520.

Proline biosynthesis, glutamate => proline (module M00015, complete in this genome)
1. L-Glutamate => L-Glutamyl 5-phosphate. ATP + L-Glutamate <=> ADP + L-Glutamyl 5-phosphate (R00239, EC 2.7.2.11). Catalysed by glutamate 5-kinase: F6B93_15350.
2. L-Glutamyl 5-phosphate => L-Glutamate 5-semialdehyde. L-Glutamate 5-semialdehyde + Orthophosphate + NADP+ <=> L-Glutamyl 5-phosphate + NADPH + H+ (R03313, EC 1.2.1.41). Catalysed by glutamate-5-semialdehyde dehydrogenase: F6B93_15255.
3. L-Glutamate 5-semialdehyde => (S)-1-Pyrroline-5-carboxylate. L-Glutamate 5-semialdehyde <=> (S)-1-Pyrroline-5-carboxylate + H2O (R03314). Non-enzymatic.
4. (S)-1-Pyrroline-5-carboxylate => L-Proline. L-Proline + NADP+ <=> (S)-1-Pyrroline-5-carboxylate + NADPH + H+ (R01251, EC 1.5.1.2). Catalysed by pyrroline-5-carboxylate reductase: F6B93_03350.

Arginine biosynthesis, ornithine => arginine (module M00844, complete in this genome)
1. Carbamoyl phosphate + L-Ornithine => L-Citrulline. Carbamoyl phosphate + L-Ornithine <=> Orthophosphate + L-Citrulline (R01398, EC 2.1.3.3). Catalysed by ornithine carbamoyltransferase: argF (F6B93_10315).
2. L-Citrulline + L-Aspartate => N-(L-Arginino)succinate. ATP + L-Citrulline + L-Aspartate <=> AMP + Diphosphate + N-(L-Arginino)succinate (R01954, EC 6.3.4.5). Catalysed by argininosuccinate synthase: F6B93_10325.
3. N-(L-Arginino)succinate => L-Arginine + Fumarate. N-(L-Arginino)succinate <=> Fumarate + L-Arginine (R01086, EC 4.3.2.1). Catalysed by argininosuccinate lyase: argH (F6B93_10330).

Cysteine biosynthesis, serine => cysteine (module M00021, complete in this genome)
1. L-Serine => O-Acetyl-L-serine. L-Serine + Acetyl-CoA <=> O-Acetyl-L-serine + CoA (R00586, EC 2.3.1.30). Catalysed by serine O-acetyltransferase: cysE (F6B93_14835).
2. O-Acetyl-L-serine + Hydrogen sulfide => L-Cysteine. O-Acetyl-L-serine + Hydrogen sulfide <=> L-Cysteine + Acetate (R00897, EC 2.5.1.47). Catalysed by cysteine synthase: cysK (F6B93_14830).

Shikimate pathway, phosphoenolpyruvate + erythrose-4P => chorismate (module M00022, partly present)
1. Phosphoenolpyruvate + D-Erythrose 4-phosphate => 2-Dehydro-3-deoxy-D-arabino-heptonate 7-phosphate. Phosphoenolpyruvate + D-Erythrose 4-phosphate + H2O <=> 2-Dehydro-3-deoxy-D-arabino-heptonate 7-phosphate + Orthophosphate (R01826, EC 2.5.1.54). Catalysed by 3-deoxy-7-phosphoheptulonate synthase: F6B93_13525.
2. 2-Dehydro-3-deoxy-D-arabino-heptonate 7-phosphate => 3-Dehydroquinate. 2-Dehydro-3-deoxy-D-arabino-heptonate 7-phosphate <=> 3-Dehydroquinate + Orthophosphate (R03083, EC 4.2.3.4). Catalysed by 3-dehydroquinate synthase: F6B93_08955.
3. 3-Dehydroquinate => 3-Dehydroshikimate. 3-Dehydroquinate <=> 3-Dehydroshikimate + H2O (R03084, EC 4.2.1.10). Catalysed by 3-dehydroquinate dehydratase II: aroQ (F6B93_08960).
4. 3-Dehydroshikimate => Shikimate. Reaction R02413. No gene is listed for this step.
5. Shikimate => Shikimate 3-phosphate. ATP + Shikimate <=> ADP + Shikimate 3-phosphate (R02412, EC 2.7.1.71). Catalysed by shikimate kinase: F6B93_08950.
6. Shikimate 3-phosphate => 5-O-(1-Carboxyvinyl)-3-phosphoshikimate. Phosphoenolpyruvate + Shikimate 3-phosphate <=> Orthophosphate + 5-O-(1-Carboxyvinyl)-3-phosphoshikimate (R03460, EC 2.5.1.19). Catalysed by 3-phosphoshikimate 1-carboxyvinyltransferase: aroA (F6B93_05645).
7. 5-O-(1-Carboxyvinyl)-3-phosphoshikimate => Chorismate. 5-O-(1-Carboxyvinyl)-3-phosphoshikimate <=> Chorismate + Orthophosphate (R01714, EC 4.2.3.5). Catalysed by chorismate synthase: aroC (F6B93_08945).

Tryptophan biosynthesis, chorismate => tryptophan (module M00023, partly present)
1. Chorismate => Anthranilate. Chorismate + Ammonia <=> Anthranilate + Pyruvate + H2O (R00985, EC 4.1.3.27). Catalysed by anthranilate synthase component I: F6B93_10050. Alternatively: Chorismate + L-Glutamine <=> Anthranilate + Pyruvate + L-Glutamate (R00986, EC 4.1.3.27). Catalysed by anthranilate synthase component I: F6B93_10050.
2. Anthranilate => N-(5-Phospho-D-ribosyl)anthranilate. N-(5-Phospho-D-ribosyl)anthranilate + Diphosphate <=> Anthranilate + 5-Phospho-alpha-D-ribose 1-diphosphate (R01073, EC 2.4.2.18). Catalysed by anthranilate phosphoribosyltransferase: trpD (F6B93_13595).
3. N-(5-Phospho-D-ribosyl)anthranilate <=> 1-(2-Carboxyphenylamino)-1-deoxy-D-ribulose 5-phosphate (R03509, EC 5.3.1.24). Catalysed by phosphoribosylanthranilate isomerase: F6B93_12255; phosphoribosyl isomerase A: priA.
4. 1-(2-Carboxyphenylamino)-1-deoxy-D-ribulose 5-phosphate => Indoleglycerol phosphate. 1-(2-Carboxyphenylamino)-1-deoxy-D-ribulose 5-phosphate <=> Indoleglycerol phosphate + CO2 + H2O (R03508, EC 4.1.1.48). Catalysed by indole-3-glycerol phosphate synthase: trpC (F6B93_10060).
5. Indoleglycerol phosphate => L-Tryptophan. L-Serine + Indoleglycerol phosphate <=> L-Tryptophan + D-Glyceraldehyde 3-phosphate + H2O (R02722, EC 4.2.1.20). Catalysed by tryptophan synthase alpha chain: F6B93_10070; tryptophan synthase beta chain: trpB (F6B93_10065).

Phenylalanine biosynthesis, chorismate => phenylpyruvate => phenylalanine (module M00024, partly present)
1. Chorismate <=> Prephenate (R01715, EC 5.4.99.5). Catalysed by chorismate mutase: F6B93_11500, F6B93_18360.
2. Prephenate => Phenylpyruvate. Prephenate <=> Phenylpyruvate + H2O + CO2 (R01373, EC 4.2.1.51). Catalysed by prephenate dehydratase: pheA (F6B93_22065).
3. Phenylpyruvate => L-Phenylalanine. L-Phenylalanine + 2-Oxoglutarate <=> Phenylpyruvate + L-Glutamate (R00694, EC 2.6.1.9). Catalysed by histidinol-phosphate aminotransferase: F6B93_10005, F6B93_13860, F6B93_21740.

Tyrosine biosynthesis, chorismate => HPP => tyrosine (module M00025, partly present)
1. Chorismate => Prephenate. Reaction R01715 (F6B93_11500, F6B93_18360), as in step 1 of module M00024.
2. Prephenate => 3-(4-Hydroxyphenyl)pyruvate. Prephenate + NAD+ <=> 3-(4-Hydroxyphenyl)pyruvate + CO2 + NADH + H+ (R01728, EC 1.3.1.12). Catalysed by prephenate dehydrogenase: F6B93_21595.
3. 3-(4-Hydroxyphenyl)pyruvate => L-Tyrosine. L-Tyrosine + 2-Oxoglutarate <=> 3-(4-Hydroxyphenyl)pyruvate + L-Glutamate (R00734, EC 2.6.1.9). Catalysed by histidinol-phosphate aminotransferase: F6B93_10005, F6B93_13860, F6B93_21740.

Isoleucine biosynthesis, pyruvate => 2-oxobutanoate (module M00535, partly present)
1. Pyruvate => (R)-2-Methylmalate. Reaction R07399. No gene is listed for this step.
2. (R)-2-Methylmalate => 2-Methylmaleate. (R)-2-Methylmalate <=> 2-Methylmaleate + H2O (R03896, EC 4.2.1.35). Catalysed by 3-isopropylmalate/(R)-2-methylmalate dehydratase large subunit: leuC (F6B93_06975); 3-isopropylmalate/(R)-2-methylmalate dehydratase small subunit: leuD (F6B93_06980).
3. 2-Methylmaleate => D-erythro-3-Methylmalate. 2-Methylmaleate + H2O <=> D-erythro-3-Methylmalate (R03898, EC 4.2.1.35). Catalysed by 3-isopropylmalate/(R)-2-methylmalate dehydratase large subunit: leuC; 3-isopropylmalate/(R)-2-methylmalate dehydratase small subunit: leuD.
4. D-erythro-3-Methylmalate => 2-Oxobutanoate. 2-Oxobutanoate + CO2 + NADH + H+ <=> D-erythro-3-Methylmalate + NAD+ (R00994, EC 1.1.1.85). Catalysed by 3-isopropylmalate dehydrogenase: F6B93_06935.

Formaldehyde assimilation, ribulose monophosphate pathway (module M00345, partly present)
1. D-Ribulose 5-phosphate + Formaldehyde <=> D-arabino-Hex-3-ulose 6-phosphate. Reaction R05338. No gene is listed for this step.
2. D-arabino-Hex-3-ulose 6-phosphate <=> D-Fructose 6-phosphate. Reaction R05339. No gene is listed for this step.
3. D-Fructose 6-phosphate <=> D-Fructose 1,6-bisphosphate. ATP + D-Fructose 6-phosphate <=> ADP + D-Fructose 1,6-bisphosphate (R00756, EC 2.7.1.11). Catalysed by ATP-dependent phosphofructokinase / diphosphate-dependent phosphofructokinase: F6B93_06885, F6B93_21560.
4. D-Fructose 1,6-bisphosphate <=> D-Glyceraldehyde 3-phosphate. D-Fructose 1,6-bisphosphate <=> Glycerone phosphate + D-Glyceraldehyde 3-phosphate (R01068, EC 4.1.2.13). Catalysed by fructose-bisphosphate aldolase, class I: F6B93_05935; fructose-bisphosphate aldolase, class II: fbaA (F6B93_02635).

Further reactions
* L-Threonine => 2-Oxobutanoate. L-Threonine <=> 2-Oxobutanoate + Ammonia (R00996, EC 4.3.1.19). Catalysed by threonine dehydratase: ilvA (F6B93_09860).
* L-Methionine => S-Adenosyl-L-methionine. Orthophosphate + Diphosphate + S-Adenosyl-L-methionine <=> ATP + L-Methionine + H2O (R00177, EC 2.5.1.6). Catalysed by S-adenosylmethionine synthetase: F6B93_09060.
* S-Adenosyl-L-homocysteine => S-Ribosyl-L-homocysteine. S-Adenosyl-L-homocysteine + H2O <=> S-Ribosyl-L-homocysteine + Adenine (R00194, EC 3.2.2.9). Catalysed by adenosylhomocysteine nucleosidase: F6B93_01050.
* O-Phospho-L-homoserine => L-Threonine. O-Phospho-L-homoserine + H2O <=> L-Threonine + Orthophosphate (R01466, EC 4.2.3.1). Catalysed by threonine synthase: F6B93_16445.
* L-Arogenate => L-Phenylalanine. L-Arogenate <=> L-Phenylalanine + H2O + CO2 (R00691, EC 4.2.1.51). Catalysed by prephenate dehydratase: pheA.
* L-Serine + L-Homocysteine => L-Cystathionine. L-Serine + L-Homocysteine <=> L-Cystathionine + H2O (R01290, EC 4.2.1.22). Catalysed by cystathionine beta-synthase: F6B93_17580.
* D-Ribose 5-phosphate => 5-Phospho-alpha-D-ribose 1-diphosphate. ATP + D-Ribose 5-phosphate <=> AMP + 5-Phospho-alpha-D-ribose 1-diphosphate (R01049, EC 2.7.6.1). Catalysed by ribose-phosphate pyrophosphokinase: F6B93_17780.
* Pyruvate => Oxaloacetate. ATP + Pyruvate + HCO3- <=> ADP + Orthophosphate + Oxaloacetate (R00344, EC 6.4.1.1). Catalysed by pyruvate carboxylase: F6B93_07075.
* 3-Methyl-2-oxobutanoic acid => alpha-Isopropylmalate. alpha-Isopropylmalate + CoA <=> Acetyl-CoA + 3-Methyl-2-oxobutanoic acid + H2O (R01213, EC 2.3.3.13). Catalysed by 2-isopropylmalate synthase: leuA (F6B93_21360).
* alpha-Isopropylmalate => (2R,3S)-3-Isopropylmalate. (2R,3S)-3-Isopropylmalate <=> alpha-Isopropylmalate (R10170, EC 4.2.1.33). Catalysed by 3-isopropylmalate/(R)-2-methylmalate dehydratase large subunit: leuC; 3-isopropylmalate/(R)-2-methylmalate dehydratase small subunit: leuD.
* (2R,3S)-3-Isopropylmalate => 4-Methyl-2-oxopentanoate. (2R,3S)-3-Isopropylmalate + NAD+ <=> 4-Methyl-2-oxopentanoate + CO2 + NADH + H+ (R10052, EC 1.1.1.85). Catalysed by 3-isopropylmalate dehydrogenase: F6B93_06935.
* L-Aspartate => L-Asparagine. ATP + L-Aspartate + L-Glutamine + H2O <=> AMP + Diphosphate + L-Asparagine + L-Glutamate (R00578, EC 6.3.5.4). Catalysed by asparagine synthase (glutamine-hydrolysing): asnB (F6B93_13645).
* L-Glutamate => L-Glutamine. ATP + L-Glutamate + Ammonia <=> ADP + Orthophosphate + L-Glutamine (R00253, EC 6.3.1.2). Catalysed by glutamine synthetase: F6B93_07470, F6B93_11450, glnA (F6B93_13745), glnA (F6B93_13765).
* L-Glutamine => L-Glutamate. 2 L-Glutamate + NADP+ <=> L-Glutamine + 2-Oxoglutarate + NADPH + H+ (R00114, EC 1.4.1.13). Catalysed by glutamate synthase (NADPH) large chain: gltB (F6B93_22180); glutamate synthase (NADPH) small chain: gltD (F6B93_22175).
* Glycine <=> L-Serine. 5,10-Methylenetetrahydrofolate + Glycine + H2O <=> Tetrahydrofolate + L-Serine (R00945, EC 2.1.2.1). Catalysed by glycine hydroxymethyltransferase: F6B93_00920, F6B93_17490.
* L-Serine => Pyruvate. L-Serine <=> Pyruvate + Ammonia (R00220, EC 4.3.1.17, 4.3.1.19). Catalysed by L-serine dehydratase: F6B93_00915; threonine dehydratase: ilvA.
* 2-Oxoglutarate <=> L-Glutamate. L-Alanine + 2-Oxoglutarate <=> Pyruvate + L-Glutamate (R00258, EC 2.6.1.2). Catalysed by alanine-synthesizing transaminase: F6B93_02380.
* (S)-1-Pyrroline-5-carboxylate => L-Proline. L-Proline + NAD+ <=> (S)-1-Pyrroline-5-carboxylate + NADH + H+ (R01248, EC 1.5.1.2). Catalysed by pyrroline-5-carboxylate reductase: F6B93_03350.
* O-Phospho-L-serine => L-Cysteine. O-Phospho-L-serine + Hydrogen sulfide <=> L-Cysteine + Orthophosphate (R07274, EC 2.5.1.47). Catalysed by cysteine synthase: cysK.
* L-Histidinol => L-Histidine. L-Histidinol + 2 NAD+ + H2O <=> L-Histidine + 2 NADH + 2 H+ (R01158, EC 1.1.1.23). Catalysed by histidinol dehydrogenase: hisD.
* L-Leucine <=> 4-Methyl-2-oxopentanoate. L-Leucine + 2-Oxoglutarate <=> 4-Methyl-2-oxopentanoate + L-Glutamate (R01090, EC 2.6.1.42). Catalysed by branched-chain amino acid aminotransferase: F6B93_13690.

Modules complete in this genome
* Valine/isoleucine biosynthesis, pyruvate => valine / 2-oxobutanoate => isoleucine (M00019)
* Serine biosynthesis, glycerate-3P => serine (M00020)
* Cysteine biosynthesis, serine => cysteine (M00021)
* Histidine biosynthesis, PRPP => histidine (M00026)
* Ornithine biosynthesis, glutamate => ornithine (M00028)
* Citrate cycle, first carbon oxidation, oxaloacetate => 2-oxoglutarate (M00010)
* Glycolysis, core module involving three-carbon compounds (M00002)
* PRPP biosynthesis, ribose-5P => PRPP (M00005)
* Pentose phosphate pathway, non-oxidative phase, fructose-6P => ribose-5P (M00007)
* Proline biosynthesis, glutamate => proline (M00015)
* Lysine biosynthesis, succinyl-DAP pathway, aspartate => lysine (M00016)
* Methionine biosynthesis, aspartate => homoserine => methionine (M00017)
* Threonine biosynthesis, aspartate => homoserine => threonine (M00018)
* Isoleucine biosynthesis, threonine => 2-oxobutanoate => isoleucine (M00570)
* Leucine biosynthesis, 2-oxoisovalerate => 2-oxoisocaproate (M00432)
* Arginine biosynthesis, ornithine => arginine (M00844)
